Organism: Grimontia hollisae
Category: Metabolite Pathway / Metabolic
Propagated by homology from SMP0653504

Summary
The metabolism of 1-Acyl-sn-glycero-3-phosphoethanolamine compounds represents a tightly coordinated sequence of biosynthetic and degradative processes that connect lipid metabolism with central carbon pathways such as glycolysis. The pathway typically begins with the formation of glycerol 3-phosphate, generated through the NADPH-dependent reduction of dihydroxyacetone phosphate (DHAP) by glycerol-3-phosphate dehydrogenase, linking the lipid pathway to glycolytic intermediates. This glycerol 3-phosphate then serves as a foundational scaffold for phospholipid biosynthesis. In the first acylation step, glycerol-3-phosphate acyltransferase transfers an acyl group from a corresponding acyl-CoA (such as lauroyl-, myristoyl-, or palmitoyl-CoA) to the sn-1 position, producing a lysophosphatidic acid (LysoPA) species. A second acyl chain, typically unsaturated, is added at the sn-2 position by 1-acylglycerol-3-phosphate O-acyltransferase, forming a fully acylated phosphatidic acid (PA). This PA is then activated by CDP-diglyceride synthetase using cytidine triphosphate (CTP) to yield CDP-diacylglycerol (CDP-DG), a key intermediate in the biosynthesis of phospholipids. Through the action of phosphatidylserine synthase, L-serine is incorporated to form phosphatidylserine (PS), which is subsequently decarboxylated by phosphatidylserine decarboxylase to produce phosphatidylethanolamine (PE). This PE can then undergo N-acylation of its ethanolamine headgroup, catalyzed by phospholipase A1, which transfers an additional acyl group (often saturated) from an acyl-CoA to form 1-Acyl-sn-glycero-3-phosphoethanolamine (N-acyl-PE). At this point, the N-acyl-PE molecule may function as a membrane-associated signaling or structural lipid. However, it can also be routed back into central metabolism. Glycerophosphoryl diester phosphodiesterase hydrolyzes the compound to yield 1-acyl-sn-glycerol 3-phosphate, ethanolamine, and a proton. The liberated ethanolamine is further catabolized by ethanolamine ammonia-lyase, which converts it into acetaldehyde and ammonia. Acetaldehyde is then oxidized by acetaldehyde dehydrogenase in the presence of NAD⁺ and Coenzyme A to form acetyl-CoA, a core metabolic intermediate that feeds directly into the TCA cycle or glycolysis via the acetyl-CoA.

Pathway: 1-Acyl-sn-glycero-3-phosphoglycerol (N-C16:1) metabolism (SMP0700072)